One subsystem of iML1515_04132017 (SBRG/iML1515_GP), a genome-scale metabolic model of Escherichia coli str. K-12 substr. MG1655: 27 reactions and 36 genes.

1. HCO3 equilibration reaction, EC 4.2.1.1
   H2O + CO2 <-> Bicarbonate + H+  (cytosol)
   Genes: can [b0126] or cynT [b0339]

2. uricase, EC 1.7.3.3
   O2 + 2 H2O + Urate -> Hydrogen peroxide + CO2 + Allantoin  (cytosol)

3. catalase, EC 1.11.1.21, 1.11.1.6
   2 Hydrogen peroxide -> O2 + 2 H2O  (cytosol)
   Genes: katE [b1732] or katG [b3942]

4. superoxide dismutase, EC 1.15.1.1
   2 H+ + 2 Superoxide anion -> Hydrogen peroxide + O2  (cytosol)
   Genes: sodA [b3908] or sodB [b1656]

5. Cyanide sulfurtransferase, EC 2.8.1.1
   Thiosulfate + Hydrogen cyanide -> H+ + Sulfite + Thiocyanate  (cytosol)
   Genes: glpE [b3425] or ygaP [b2668] or sseA [b2521]

6. superoxide dismutase, EC 1.15.1.1
   2 Superoxide anion + 2 H+ -> O2 + Hydrogen peroxide  (periplasm)
   Genes: sodC [b1646]

7. Phosphonate hydrogenase (periplasm)
   H2O + Phosphonate -> Phosphate + H2  (periplasm)
   Genes: phoA [b0383]

8. choline dehydrogenase, EC 1.1.1, 1.1.1.1
   Choline + Nicotinamide adenine dinucleotide -> Nicotinamide adenine dinucleotide - reduced + Betaine aldehyde + H+  (cytosol)
   Genes: betA [b0311]

9. betaine-aldehyde dehydrogenase, EC 1.2.1.8
   H2O + Betaine aldehyde + Nicotinamide adenine dinucleotide -> Glycine betaine + 2 H+ + Nicotinamide adenine dinucleotide - reduced  (cytosol)
   Genes: betB [b0312]

10. betaine-aldehyde dehydrogenase, EC 1.2.1.8
   H2O + Nicotinamide adenine dinucleotide phosphate + Betaine aldehyde -> Nicotinamide adenine dinucleotide phosphate - reduced + Glycine betaine + 2 H+  (cytosol)
   Genes: betB [b0312]

11. glutaredoxin reductase, EC 1.8.4.2
   glutaredoxin (oxidized) + 2 Reduced glutathione -> glutaredoxin (reduced) + Oxidized glutathione  (cytosol)
   Genes: grxB [b1064] or grxC [b3610] or grxD [b1654] or grxA [b0849]

12. Trans-aconitate methyltransferase, EC 2.1.1.144
   acon__T + S-Adenosyl-L-methionine -> S-Adenosyl-L-homocysteine + E-3-carboxy-2-pentenedioate 6-methyl ester  (cytosol)
   Genes: tam [b1519]

13. ATP maintenance requirement, EC 3.6.1.15, 3.6.1.3, 3.6.1.5
   H2O + ATP -> Phosphate + H+ + ADP  (cytosol)

14. Selenophosphate synthase, EC 2.7.9.3
   H2O + ATP + Selenide -> Selenophosphate + AMP + Phosphate  (cytosol)
   Genes: selD [b1764]

15. apolipoprotein N-acyltransferase (phosphatidylethanolamine, periplasm)
   applipoprotein + phosphatidylethanolamine (dihexadecanoyl, n-C16:0) -> lipoprotein + 2-Acyl-sn-glycero-3-phosphoethanolamine (n-C16:0)  (periplasm)
   Genes: lpp [b1677] and lnt [b0657]

16. apolipoprotein N-acyltransferase (phosphatidylglycerol, periplasm)
   Phosphatidylglycerol (dihexadecanoyl, n-C16:0) + applipoprotein -> 2-Acyl-sn-glycero-3-phosphoglycerol (n-C16:0) + lipoprotein  (periplasm)
   Genes: lpp [b1677] and lnt [b0657]

17. DsbC:glutathione thiotransferase
   protein disulfide isomerase II (oxidized) + 2 Reduced glutathione -> protein disulfide isomerase II (reduced) + Oxidized glutathione  (periplasm)
   Genes: dsbC [b2893]

18. DsbG:glutathione thiotransferase
   periplasmic disulfide isomerase/thiol-disulphide oxidase (oxidized) + 2 Reduced glutathione -> Oxidized glutathione + periplasmic disulfide isomerase/thiol-disulphide oxidase (reduced)  (periplasm)
   Genes: dsbG [b0604]

19. hydrogen peroxide reductase (thioredoxin), EC 1.11.1.15, 1.11.1.16
   Hydrogen peroxide + Reduced thioredoxin -> Oxidized thioredoxin + 2 H2O  (cytosol)
   Genes: (trxA [b3781] and bcp [b2480]) or btuE [b1710] or (trxC [b2582] and bcp [b2480])

20. aconitate isomerase (spontaneous), EC 5.3.3.7
   acon__T <-> acon__C  (cytosol)
   Genes: none (spontaneous)

21. DsbA protein reoxidation reaction (aerobic)
   Ubiquinone-8 [cytosol] + periplasmic protein disulfide isomerase I (reduced) [periplasm] -> Ubiquinol-8 [cytosol] + periplasmic protein disulfide isomerase I (oxidized) [periplasm]
   Genes: dsbB [b1185] and dsbA [b3860]

22. DsbA protein reoxidation reaction (anaerobic)
   Menaquinone 8 [cytosol] + periplasmic protein disulfide isomerase I (reduced) [periplasm] -> periplasmic protein disulfide isomerase I (oxidized) [periplasm] + Menaquinol 8 [cytosol]
   Genes: dsbB [b1185] and dsbA [b3860]

23. DsbD reductase
   fused thiol:disulfide interchange protein (oxidized) + Reduced thioredoxin -> Oxidized thioredoxin + fused thiol:disulfide interchange protein (reduced)  (cytosol)
   Genes: (trxC [b2582] and dsbD [b4136]) or (trxA [b3781] and dsbD [b4136])

24. NADH peroxidase, EC 1.11.1.1
   Hydrogen peroxide + Nicotinamide adenine dinucleotide - reduced + H+ -> 2 H2O + Nicotinamide adenine dinucleotide  (cytosol)
   Genes: ahpF [b0606] and ahpC [b0605]

25. glutathione peridoxase, EC 1.11.1.9
   Hydrogen peroxide + 2 Reduced glutathione -> 2 H2O + Oxidized glutathione  (cytosol)
   Genes: btuE [b1710]

26. flavodoxin reductase (NADPH)
   Nicotinamide adenine dinucleotide phosphate - reduced + 2 flavodoxin semi oxidized -> Nicotinamide adenine dinucleotide phosphate + 2 Flavodoxin reduced + H+  (cytosol)
   Genes: (fpr [b3924] and fldB [b2895]) or (fpr [b3924] and fldA [b0684])

27. tellurite methyltransferase
   S-Adenosyl-L-methionine + tellurite -> S-Adenosyl-L-homocysteine + methanetelluronate  (cytosol)
   Genes: tehB [b1430]

Genes: can, cynT, katE, katG, betB, sodA, sodB, glpE, ygaP, sseA, sodC, phoA, betA, grxB, grxC, grxD, grxA, tam, selD, lpp, lnt, dsbC, dsbG, trxA, bcp, btuE, trxC, dsbB, dsbA, dsbD, ahpF, ahpC, fpr, fldB, fldA, tehB

Subsystem: Unassigned